One subsystem of Orth2011_E.coli_MetabolicNetwork (findCP/findCPcli), a genome-scale metabolic model of Escherichia coli str. K-12 substr. MG1655: 10 reactions and 7 genes.

reaction | equation | compartment | EC | gene rule | PMID
phosphoribosylpyrophosphate synthetase | ATP + alpha-D-Ribose 5-phosphate <=> AMP + H+ + 5-Phospho-alpha-D-ribose 1-diphosphate | cytoplasm | 2.7.6.1 | prs | -
ATP phosphoribosyltransferase | ATP + 5-Phospho-alpha-D-ribose 1-diphosphate => Diphosphate + 1-(5-Phosphoribosyl)-ATP | cytoplasm | 2.4.2.17 | hisG | -
phosphoribosyl-ATP pyrophosphatase | H2O + 1-(5-Phosphoribosyl)-ATP => H+ + Diphosphate + 1-(5-Phosphoribosyl)-AMP | cytoplasm | 3.6.1.31 | hisI | -
phosphoribosyl-AMP cyclohydrolase | H2O + 1-(5-Phosphoribosyl)-AMP => 1-(5-Phosphoribosyl)-5-[(5-phosphoribosylamino)methylideneamino]imidazole-4-carboxamide | cytoplasm | 3.5.4.19 | hisI | -
1-(5-phosphoribosyl)-5-[(5-phosphoribosylamino)methylideneamino)imidazole-4-carboxamide isomerase | 1-(5-Phosphoribosyl)-5-[(5-phosphoribosylamino)methylideneamino]imidazole-4-carboxamide => 5-[(5-phospho-1-deoxyribulos-1-ylamino)methylideneamino]-1-(5-phosphoribosyl)imidazole-4-carboxamide | cytoplasm | 5.3.1.16 | hisA | -
Imidazole-glycerol-3-phosphate synthase | L-Glutamine + 5-[(5-phospho-1-deoxyribulos-1-ylamino)methylideneamino]-1-(5-phosphoribosyl)imidazole-4-carboxamide => 5-Amino-1-(5-Phospho-D-ribosyl)imidazole-4-carboxamide + D-erythro-1-(Imidazol-4-yl)glycerol 3-phosphate + L-Glutamate + H+ | cytoplasm | 2.4.2.-, 4.1.3.-, 4.3.2. | - | -
imidazoleglycerol-phosphate dehydratase | D-erythro-1-(Imidazol-4-yl)glycerol 3-phosphate => H2O + 3-(Imidazol-4-yl)-2-oxopropyl phosphate | cytoplasm | 4.2.1.19 | hisB | -
histidinol-phosphate transaminase | L-Glutamate + 3-(Imidazol-4-yl)-2-oxopropyl phosphate => 2-Oxoglutarate + L-Histidinol phosphate | cytoplasm | 2.6.1.9 | hisC | -
histidinol-phosphatase | H2O + L-Histidinol phosphate => L-Histidinol + Phosphate | cytoplasm | 3.1.3.15 | hisB | -
histidinol dehydrogenase | H2O + L-Histidinol + 2 NAD+ => 3 H+ + L-Histidine + 2 NADH | cytoplasm | 1.1.1.23 | hisD | -

Subsystem: Histidine Metabolism